CP045359 (sDiegoMart/coralme): Exchange and demand reactions
Organism: an organism or community that the file does not name
243 reactions.

Boundary reactions, extracellular space, both ways: D-Glucose; H2O; H+; Phosphate; Ammonium; Fe3+; Potassium; Magnesium; Mn2+; Co2+; Zinc; CO2; Cu2+; O2; Fe2+; Sulfate; Sodium; Cadmium; Nickel; Nitrogen.
Boundary reactions, extracellular space, closed by default: 2-Phosphoglycolate; 3,4-Dihydroxybenzoate; 3 Hydroxyphenylacetic acid; 3-Methylbutanoic acid; 3-Oxoadipate; 4-Hydroxy-benzyl alcohol; 4-Hydroxybenzoate; Chloride; L-Arabinose; 4-Aminobutanoate; Acetoacetate; Acetaldehyde; N-Acetyl-D-glucosamine; Acetate; Choline; Cis-Aconitate; R Acetoin; Adenosine; Inosine; Adenine; Acetamide; 2-Oxoglutarate; L-Malate; D-Alanine; L-Glutamine; Allantoin; Cys-Gly; Maltose; Maltotriose; Ornithine; Beta-Alanine; Cellobiose; Methanol; Butanesulfonate; Butanesulfonate; Butyrate (n-C4:0); Benzoate; Calcium; 1,5-Diaminopentane; Choline sulfate; Citrate; Succinate; Formate; P-Cresol; L-Carnitine; Cu+; Cyanate; Deoxyadenosine; Decanoate (n-C10:0); Dodecanoate (n-C12:0); 2-Dehydro-3-deoxy-D-gluconate; D-Lactate; Dimethyl sulfide; Dimethyl sulfoxide; Deoxyribose; D-Serine; D-Galacturonate; Hexadecanoate (n-C16:0); Hexadecenoate (n-C16:1); Octadecanoate (n-C18:0); Octadecenoate (n-C18:1); Tetradecanoate (n-C14:0); Ethanolamine; Ethanesulfonate; Ethanol; H2; Fe(III)dicitrate; Ferric 2,3-dihydroxybenzoylserine; Enterochelin; Fe-enterobactin; D-Fructose; Fumarate; Sn-Glycero-3-phosphocholine; Sn-Glycero-3-phospho-1-inositol; Glycerophosphoserine; D-Galactose; D-Galactonate; D-Galactarate; D-Glucosamine; D-Glucarate; D-Glucuronate; Glycerol 3-phosphate; D-Glyceraldehyde; Glycine betaine; Glycerol 2-phosphate; Glycerol; Guanosine; Guanine; Hydrogen sulfide; Protoheme; Hexanesulfonate; L-Homoserine; Hypoxanthine; Hexanoate (n-C6:0); Taurine; Isocitrate; Indole; Myo-Inositol; Isethionic acid; Lactose; L-Cysteate; L-Lactate; Maltoheptaose; Maltohexaose; Maltopentaose; Maltotetraose; D-Mannose 1-phosphate; D-Mannose; Molybdate; Methanesulfonate; NMN; Nitrite; N Ribosylnicotinamide; Nitrate; Nitric oxide; Uridine; Oxaloacetate; Octanoate (n-C8:0); Orotate; Phenylacetic acid; Phthiocerol dimycocerosate A (Mtb); Propionate (n-C3:0); 1-Propanol; Phenylpropanoate; Phosphonate; L-Prolinylglycine; Putrescine; Pyruvate; Urate; Spermidine; Urea; D-Ribose; Salmochelin-S4-Fe-III; Salmochelin-S4; D-Sorbitol; Shikimate; Sulfite; Sulfoacetate; D-tartrate; Toluene; Trehalose; Thiosulfate; Tetradecenoate (n-C14:1); Vanillin; Vanillate; Xanthine; Xanthosine; D-Xylose; Deoxycytidine; Hg2+.
Boundary reactions, extracellular space, closed by default: Tungstate; Selenite; Selenate; (R)-Pantothenate; Cob(I)alamin; Thymidine; Nicotinate; 4-aminobenzoyl-glutamate.
Boundary reactions, extracellular space, leaves the system: L-Leucine; L-Alanine; Glycine; L-Serine; L-Threonine; L-Arginine; L-Lysine; L-Aspartate; L-Phenylalanine; L-Proline; Cytosine; L-Glutamate; Glycolate; L-Histidine; 4-Hydroxyphenylacetate; L-Isoleucine; L-Methionine; L-Tryptophan; L-Tyrosine; L-Valine; Uracil; L-Cysteine; Thiamin; 5'-Deoxyadenosine; 2-heptyl-3-hydroxy-4-quinolone; 4-Amino-4-deoxy-L-arabinose modified core oligosaccharide lipid A; Core oligosaccharide lipid A; 4-Amino-4-deoxy-L-arabinose modified core oligosaccharide lipid A (G. metallireducens, variant 1); Pseudomonas aeruginosa KDO2-lipidA; Phosphoethanolamine KDO(2)-lipid (A); Cold adapted KDO(2)-lipid (A); KDO(2)-lipid (A); Arsenate; Arsenite; Diphosphate; D-Malate; Deoxyinosine; Deoxyuridine; Cytidine; Deoxyguanosine; Oxalate; reduced pyocyanin; 5-methylphenazine-1-carboxylic acid betaine; reduced phenazine-1-carboxylic acid; Glyoxylate; D-Fructose 6-phosphate; D-Glucose 6-phosphate; D-Glucose 1-phosphate; 2-Oxobutanoate; L-Asparagine; Glycogen; D-Gluconate; DAMP; Malonate; D-Mannitol; Itaconate; N-Acetyl-L-glutamate; Salicylate; (R)-3-Hydroxybutanoate; trans-4-Hydroxy-L-proline; Citraconate; L-alanylglycine; gly-pro-L; gly-glu-L; Sucrose.